One subsystem of AGORA2 Escherichia coli O104 H4 str 11 04080, a genome-scale metabolic model of Escherichia coli O104 H4 str 11 04080, version 2.01: 185 reactions and 4 genes.

1. 1-hydroxy S-ibuprofen beta-glucuronidase
   1-hydroxy S-ibuprofen-glucuronide + H2O → 1-hydroxy S-ibuprofen + D-glucuronate + H+  (cytosol)
   Genes: 1240776.3.3605_56.peg

2. 1-OH-midazolam-glucuronide beta-glucuronidase
   1-OH-midazolam-glucuronide + H2O → 1-OH-midazolam + D-glucuronate  (cytosol)
   Genes: 1240776.3.3605_56.peg

3. 2-hydroxy-atorvastatin-acyl-glucuronide beta-glucuronidase
   2-hydroxy-atorvastatin-acyl-glucuronide + H2O → 2-hydroxy-atorvastatin-acid / ortho-hydroxy-atorvastatin acid + D-glucuronate + H+  (cytosol)
   Genes: 1240776.3.3605_56.peg

4. 2-hydroxy-atorvastatin-lactone-glucuronide beta-glucuronidase
   2-hydroxy-atorvastatin-lactone-glucuronide + H2O → 2-hydroxy-atorvastatin-lactone / ortho-hydroxy-atorvastatin lactone + D-glucuronate  (cytosol)
   Genes: 1240776.3.3605_56.peg

5. 2-hydroxy-S-ibuprofen beta-glucuronidase
   2-hydroxy S-ibuprofen-glucuronide + H2O → 2-hydroxy-S-ibuprofen + D-glucuronate + H+  (cytosol)
   Genes: 1240776.3.3605_56.peg

6. 2-Hydroxy Carbamazepine Glucuronide beta-glucuronidase
   2-Hydroxy Carbamazepine Glucuronide + H2O → 2-Hydroxycarbamazepine + D-glucuronate  (cytosol)
   Genes: 1240776.3.3605_56.peg

7. 2-Hydroxymetronidazole Glucuronide beta-glucuronidase
   2-Hydroxymetronidazole Glucuronide + H2O → 2-Hydroxymetronidazole + D-glucuronate  (cytosol)
   Genes: 1240776.3.3605_56.peg

8. 3-hydroxy S-ibuprofen beta-glucuronidase
   3-hydroxy S-ibuprofen-glucuronide + H2O → 3-hydroxy S-ibuprofen + D-glucuronate + H+  (cytosol)
   Genes: 1240776.3.3605_56.peg

9. 3-Hydroxy Carbamazepine Glucuronide beta-glucuronidase
   3-Hydroxy Carbamazepine Glucuronide + H2O → 3-Hydroxycarbamazepine + D-glucuronate  (cytosol)
   Genes: 1240776.3.3605_56.peg

10. 3-Hydroxydesloratadine Glucuronide beta-glucuronidase
   3-Hydroxydesloratadine Glucuronide + H2O → 3-Hydroxydesloratadine + D-glucuronate  (cytosol)
   Genes: 1240776.3.3605_56.peg

11. 3-Hydroxy N-Desethylamiodarone Glucuronide (3-Hydroxy_MDEA_Glc) (M15) beta-glucuronidase
   3-Hydroxy N-Desethylamiodarone Glucuronide (3-Hydroxy_MDEA_Glc) (M15) + H2O → 3-Hydroxy N-Desethylamiodarone (3-Hydroxy_MDEA) (M8) + D-glucuronate  (cytosol)
   Genes: 1240776.3.3605_56.peg

12. 3-Hydroxymorphinan O-Glucuronide beta-glucuronidase
   3-Hydroxymorphinan O-Glucuronide + H2O → 3-Hydroxymorphinan + D-glucuronate  (cytosol)
   Genes: 1240776.3.3605_56.peg

13. 4-Dehydroxytempol 1-O-Glucuronide beta-glucuronidase
   4-Dehydroxytempol 1-O-Glucuronide + H2O → 4-Dehydroxytempol + D-glucuronate + H+  (cytosol)
   Genes: 1240776.3.3605_56.peg

14. 4-OH-midazolam-glucuronide beta-glucuronidase
   4-OH-midazolam-glucuronide + H2O → 4-OH-midazolam + D-glucuronate  (cytosol)
   Genes: 1240776.3.3605_56.peg

15. 4-Hydroxydiclofenac Glucuronide beta-glucuronidase
   4-Hydroxydiclofenac Glucuronide + H2O → 4-Hydroxydiclofenac + D-glucuronate + H+  (cytosol)
   Genes: 1240776.3.3605_56.peg

16. 4-Hydroxybenzyl Ketoprofen Glucuronide beta-glucuronidase
   4-Hydroxybenzyl Ketoprofen Glucuronide + H2O → 4-Hydroxybenzyl Ketoprofen + D-glucuronate + H+  (cytosol)
   Genes: 1240776.3.3605_56.peg

17. 4-Hydroxy Levamisole Glucuronide beta-glucuronidase
   4-Hydroxy Levamisole Glucuronide + H2O → 4-Hydroxy Levamisole (M1) + D-glucuronate  (cytosol)
   Genes: 1240776.3.3605_56.peg

18. 4-Hydroxymethamphetamine Glucuronide beta-glucuronidase
   4-Hydroxymethamphetamine Glucuronide + H2O → 4-Hydroxymethamphetamine + D-glucuronate + H+  (cytosol)
   Genes: 1240776.3.3605_56.peg

19. 4-Hydroxypropranolol Glucuronide beta-glucuronidase
   4-Hydroxypropranolol Glucuronide + H2O → 4-Hydroxypropanolol + D-glucuronate  (cytosol)
   Genes: 1240776.3.3605_56.peg

20. 4-Hydroxy Triazolam Glucuronide beta-glucuronidase
   4-Hydroxy Triazolam Glucuronide + H2O → 4-Hydroxytriazolam + D-glucuronate  (cytosol)
   Genes: 1240776.3.3605_56.peg

21. 4-Hydroxyvoriconazole Glucuronide beta-glucuronidase
   4-Hydroxyvoriconazole Glucuronide + H2O → 4-Hydroxyvoriconazole + D-glucuronate + H+  (cytosol)
   Genes: 1240776.3.3605_56.peg

22. Dihydrouracil Dehydrogenase (NADP) (5,6-dihydro-fluorouracil)
   5,6-Dihydro-5-fluorouracil + NADP+ ⇌ 5-Fluorouracil + H+ + NADPH  (cytosol)
   Genes: 1240776.3.4947_36.peg

23. 5-hydroxy-fluvastatin-glucuronide beta-glucuronidase
   5-hydroxy-fluvastatin-glucuronide + H2O → 5-hydroxy-fluvastatin + D-glucuronate  (cytosol)
   Genes: 1240776.3.3605_56.peg

24. 5-Hydroxy-Sulfapyridine-O-Glucuronide beta-glucuronidase
   5-Hydroxy-Sulfapyridine-O-Glucuronide + H2O → 5-Hydroxy-Sulfapyridine + D-glucuronate + H+  (cytosol)
   Genes: 1240776.3.3605_56.peg

25. 6-beta-OH-gliclazide-glucuronide beta-glucuronidase
   6-beta-OH-gliclazide-glucuronide + H2O → 6-beta-OH-gliclazide + D-glucuronate  (cytosol)
   Genes: 1240776.3.3605_56.peg

26. 6-hydroxy-fluvastatin-glucuronide beta-glucuronidase
   6-hydroxy-fluvastatin-glucuronide + H2O → 6-hydroxy-fluvastatin + D-glucuronate  (cytosol)
   Genes: 1240776.3.3605_56.peg

27. 7-beta-OH-gliclazide beta-glucuronidase
   7-beta-OH-gliclazide-glucuronide + H2O → 7-beta-OH-gliclazide + D-glucuronate  (cytosol)
   Genes: 1240776.3.3605_56.peg

28. 7-hydroxy-Efavirenz Glucuronide beta-glucuronidase
   7-hydroxy-Efavirenz Glucuronide + H2O → 7-hydroxy-Efavirenz + D-glucuronate + H+  (cytosol)
   Genes: 1240776.3.3605_56.peg

29. 8 14-Dihydroxyefavirenz Glucuronide beta-glucuronidase
   8,14-Dihydroxyefavirenz Glucuronide + H2O → 8,14-Dihydroxyefavirenz + D-glucuronate + H+  (cytosol)
   Genes: 1240776.3.3605_56.peg

30. 8-hydroxy-Efavirenz Glucuronide beta-glucuronidase
   8-hydroxy-Efavirenz Glucuronide + H2O → 8-hydroxy-Efavirenz + D-glucuronate + H+  (cytosol)
   Genes: 1240776.3.3605_56.peg

31. 5-aminosalicylic acid acetylation
   5-Aminosalicylic Acid (Mesalamine) + Acetyl-CoA → N-Acetyl-5-Aminosalicylic Acid + CoA  (cytosol)
   Genes: 1240776.3.3398_48.peg

32. Acetaminophen glucuronide beta-glucuronidase
   Acetaminophen glucuronide + H2O → acetaminophen/ paracetamol + D-glucuronate  (cytosol)
   Genes: 1240776.3.3605_56.peg

33. Acetaminophen Glucuronide beta-glucuronidase
   Acetaminophen Glucuronide + H2O → acetaminophen/ paracetamol + D-glucuronate  (cytosol)
   Genes: 1240776.3.3605_56.peg

34. Acetyl 4-Aminobenzoylglycine Glucuronide beta-glucuronidase
   Acetyl 4-Aminobenzoylglycine Glucuronide + H2O → Acetyl 4-Aminobenzoylglycine + D-glucuronate  (cytosol)
   Genes: 1240776.3.3605_56.peg

35. Glycerone Phosphate Phosphohydrolase (Fostamatinib), periplasmatic
   O2 [periplasm] + R788 (Fostamatinib) [periplasm] → CO2 [periplasm] + H+ [cytosol] + phosphate [cytosol] + R406 [periplasm]

36. 4-Hydroxyalprazolam Glucuronide beta-glucuronidase
   4-Hydroxyalprazolam Glucuronide + H2O → 4-Hydroxyalprazolam + D-glucuronate  (cytosol)
   Genes: 1240776.3.3605_56.peg

37. Alpha-Hydroxyalprazolam Glucuronide beta-glucuronidase
   Alpha-Hydroxyalprazolam Glucuronide + H2O → Alpha-Hydroxyalprazolam + D-glucuronate  (cytosol)
   Genes: 1240776.3.3605_56.peg

38. Desmethylalfentanil Glucuronide (AM14 Glucuronide) beta-glucuronidase
   Desmethylalfentanil Glucuronide (AM14 Glucuronide) + H2O → Desmethylalfentanil (AM14) + D-glucuronate + H+  (cytosol)
   Genes: 1240776.3.3605_56.peg

39. AM1c-glucuronide (cyclosporine) beta-glucuronidase
   AM1c-glucuronide (cyclosporine) + H2O → AM1c (cyclosporine) + D-glucuronate  (cytosol)
   Genes: 1240776.3.3605_56.peg

40. N-(4-Hydroxyphenyl)Propanamide Glucuronide (AM5 Glucuronide) beta-glucuronidase
   N-(4-Hydroxyphenyl)Propanamide Glucuronide (AM5 Glucuronide) + H2O → N-(4-Hydroxyphenyl)Propanamide (AM5) + D-glucuronate + H+  (cytosol)
   Genes: 1240776.3.3605_56.peg

41. Desmethylnoralfentanil Glucuronide (AM6 Glucuronide) beta-glucuronidase
   Desmethylnoralfentanil Glucuronide (AM6 Glucuronide) + H2O → Desmethylnoralfentanil (AM6) + D-glucuronate + H+  (cytosol)
   Genes: 1240776.3.3605_56.peg

42. Carboxylamiodarone Glucuronide (M19) beta-glucuronidase
   Carboxylamiodarone Glucuronide (M19) + H2O → Carboxylamiodarone (M12) + D-glucuronate + H+  (cytosol)
   Genes: 1240776.3.3605_56.peg

43. Amiodarone Glucuronide (M16) beta-glucuronidase
   Amiodarone Glucuronide (M16) + H2O → Amiodarone + D-glucuronate + H+  (cytosol)
   Genes: 1240776.3.3605_56.peg

44. Amantadine M6 Glucuronide beta-glucuronidase
   Amantadine M6 Glucuronide + H2O → Oxidation Product Of M3 M6 + D-glucuronate  (cytosol)
   Genes: 1240776.3.3605_56.peg

45. 4-Aminobenzoylglycine Glucuronide beta-glucuronidase
   4-Aminobenzoylglycine Glucuronide + H2O → 4-Aminobenzoylglycine + D-glucuronate  (cytosol)
   Genes: 1240776.3.3605_56.peg

46. atorvastatin-acyl-glucuronide / G2 beta-glucuronidase
   atorvastatin-acyl-glucuronide / G2 → atorvastatin-lactone + D-glucuronate  (cytosol)
   Genes: 1240776.3.3605_56.peg

47. atorvastatin-ether-glucuronide -G1 beta-glucuronidase
   atorvastatin-ether-glucuronide -G1 + 2 H2O → atorvastatin-acid + 2 D-glucuronate  (cytosol)
   Genes: 1240776.3.3605_56.peg

48. atorvastatin-lactone-ether-glucuronide / G3 beta-glucuronidase
   atorvastatin-lactone-ether-glucuronide / G3 + H2O → atorvastatin-lactone + D-glucuronate  (cytosol)
   Genes: 1240776.3.3605_56.peg

49. Bis-(P-Hydroxy-Phenyl)-Pyridyl-2-Methane Glucuronide beta-glucuronidase
   Bis-(P-Hydroxy-Phenyl)-Pyridyl-2-Methane Glucuronide + H2O → (Bis-(P-Hydroxyphenyl)-Pyridyl-2-Methane + D-glucuronate + H+  (cytosol)
   Genes: 1240776.3.3605_56.peg

50. BILR M10 beta-glucuronidase
   BILR M10 + H2O → BILR 355 + D-glucuronate + H+  (cytosol)
   Genes: 1240776.3.3605_56.peg

51. BILR M12 beta-glucuronidase
   BILR M12 + H2O → BILR M7 + D-glucuronate + H+  (cytosol)
   Genes: 1240776.3.3605_56.peg

52. BILR M15 beta-glucuronidase
   BILR M15 + H2O → BILR M14 + D-glucuronate + H+  (cytosol)
   Genes: 1240776.3.3605_56.peg

53. BILR M16 beta-glucuronidase
   BILR M16 + H2O → BILR 355 + D-glucuronate + H+  (cytosol)
   Genes: 1240776.3.3605_56.peg

54. Bosentan Glucuronide beta-glucuronidase
   Bosentan Glucuronide + H2O → Bosentan + D-glucuronate + H+  (cytosol)
   Genes: 1240776.3.3605_56.peg

55. Benzoic Acid Glucuronide beta-glucuronidase
   Benzoic Acid Glucuronide + H2O → benzoate + D-glucuronate + H+  (cytosol)
   Genes: 1240776.3.3605_56.peg

56. Chloramphenicol Microbiota nitroreduction, periplasmatic
   Chloramphenicol [periplasm] + H+ [cytosol] + NADPH [cytosol] ⇌ H2O [cytosol] + NADP+ [cytosol] + Nitrosochloramphenicol [periplasm]

57. S-carboxy ibuprofen beta-glucuronidase
   S-carboxy ibuprofen glucuronide + H2O → S-carboxy ibuprofen + D-glucuronate + H+  (cytosol)
   Genes: 1240776.3.3605_56.peg

58. Carbamazepine Glucuronide beta-glucuronidase
   Carbamazepine Glucuronide + H2O → Carbamazepine + D-glucuronate  (cytosol)
   Genes: 1240776.3.3605_56.peg

59. Cytochrome Cbb3 oxidase (Ubiquinol), periplasmatic
   4 H+ [cytosol] + 0.5 O2 [cytosol] + Ubiquinol-8 [cytosol] → H2O [cytosol] + 4 H+ [periplasm] + Ubiquinone-8 [cytosol]

60. CD6168 Glucuronide beta-glucuronidase
   CD6168 Glucuronide + H2O → CD6168 + D-glucuronate + 2 H+  (cytosol)
   Genes: 1240776.3.3605_56.peg

61. Chloramphenicol 3-Glucuronide beta-glucuronidase
   Chloramphenicol 3-Glucuronide + H2O → Chloramphenicol + D-glucuronate  (cytosol)
   Genes: 1240776.3.3605_56.peg

62. Carboxycelecoxib Glucuronide beta-glucuronidase
   Carboxycelecoxib Glucuronide + H2O → Carboxycelecoxib + D-glucuronate + H+  (cytosol)
   Genes: 1240776.3.3605_56.peg

63. Celecoxib Glucuronide beta-glucuronidase
   Celecoxib Glucuronide + H2O → Celecoxib + D-glucuronate  (cytosol)
   Genes: 1240776.3.3605_56.peg

64. Clopidogrel Acyl-Beta-D-Glucuronide beta-glucuronidase
   Clopidogrel Acyl-Beta-D-Glucuronide + H2O → Clopidogrel Carboxylic Acid + D-glucuronate  (cytosol)
   Genes: 1240776.3.3605_56.peg

65. cerivastatin-M1-glucuronide beta-glucuronidase
   cerivastatin-M1-glucuronide + H2O → cerivastatin-M1 + D-glucuronate  (cytosol)
   Genes: 1240776.3.3605_56.peg

66. cerivastatin-M23-glucuronide beta-glucuronidase
   cerivastatin-M23-glucuronide + H2O → cerivastatin-M23 + D-glucuronate  (cytosol)
   Genes: 1240776.3.3605_56.peg

67. Clonazepam Microbiota nitroreduction, periplasmatic
   Clonazepam [periplasm] + 3 H+ [cytosol] + 3 NADPH [cytosol] ⇌ 7-Aminoclonazepam [periplasm] + 2 H2O [cytosol] + 3 NADP+ [cytosol]

68. Deaminated Amiodarone Glucuronide (M14) beta-glucuronidase
   Deaminated Amiodarone Glucuronide (M14) + H2O → Deaminated Amiodarone (M5) + D-glucuronate  (cytosol)
   Genes: 1240776.3.3605_56.peg

69. Diclofenac Acyl Glucuronide beta-glucuronidase
   Diclofenac Acyl Glucuronide + H2O → Diclofenac + D-glucuronate + H+  (cytosol)
   Genes: 1240776.3.3605_56.peg

70. Di-N-Desethylamiodarone Glucuronide Conjugate (DDEA_Glc) beta-glucuronidase
   Di-N-Desethylamiodarone Glucuronide Conjugate (DDEA_Glc) + H2O → Di-N-Desethylamiodarone (DDEA) + D-glucuronate  (cytosol)
   Genes: 1240776.3.3605_56.peg

71. Desmethylastemozole Glucuronide beta-glucuronidase
   Desmethylastemozole Glucuronide + H2O → Desmethylastemizole + D-glucuronate  (cytosol)
   Genes: 1240776.3.3605_56.peg

72. Digoxin 16-Glucuronide beta-glucuronidase
   Digoxin 16-Glucuronide + H2O → Digoxin + D-glucuronate + H+  (cytosol)
   Genes: 1240776.3.3605_56.peg

73. Deleobuvir Glucuronide beta-glucuronidase
   Deleobuvir Glucuronide + H2O → Deleobuvir + D-glucuronate + 2 H+  (cytosol)
   Genes: 1240776.3.3605_56.peg

74. Donepezil Metabolite M11 beta-glucuronidase
   Donepezil Metabolite M11 + H2O → 6-O-Desmethyldonepezil + D-glucuronate  (cytosol)
   Genes: 1240776.3.3605_56.peg

75. Donepezil Metabolite M12 beta-glucuronidase
   Donepezil Metabolite M12 + H2O → 5-O-Desmethyl Donepezil + D-glucuronate  (cytosol)
   Genes: 1240776.3.3605_56.peg

76. Donepezil Metabolite M13 beta-glucuronidase
   Donepezil Metabolite M13 + H2O → Donepezil Metabolite M9 + D-glucuronate  (cytosol)
   Genes: 1240776.3.3605_56.peg

77. Donepezil Metabolite M14 beta-glucuronidase
   Donepezil Metabolite M14 + H2O → Donepezil Metabolite M9 + D-glucuronate  (cytosol)
   Genes: 1240776.3.3605_56.peg

78. Etravarine Dihydroxylated Glucuronide beta-glucuronidase
   Etravarine Dihydroxylated Glucuronide + H2O → Etravarine Dihydroxylated (M4, M5, M6) + D-glucuronate + H+  (cytosol)
   Genes: 1240776.3.3605_56.peg

79. Dihydroxyvoriconazole Glucuronide beta-glucuronidase
   Dihydroxyvoriconazole Glucuronide + H2O → Dihydroxyvoriconazole + D-glucuronate + H+  (cytosol)
   Genes: 1240776.3.3605_56.peg

80. Dextrorphan O-Glucuronide beta-glucuronidase
   Dextrorphan O-Glucuronide + H2O → Dextrorphan + D-glucuronate + H+  (cytosol)
   Genes: 1240776.3.3605_56.peg

81. Efavirenz Glucuronide beta-glucuronidase
   Efavirenz Glucuronide + H2O → Efavirenz + D-glucuronate + H+  (cytosol)
   Genes: 1240776.3.3605_56.peg

82. Eltrombopag Glucuronide (M2) beta-glucuronidase
   Eltrombopag Glucuronide (M2) + H2O → Eltrombopag + D-glucuronate + H+  (cytosol)
   Genes: 1240776.3.3605_56.peg

83. Eltrombopag M4 (Glucuronide Conjugate) beta-glucuronidase
   Eltrombopag M4 (Glucuronide Conjugate) + H2O → D-glucuronate + H+ + Sb_Y (Intermediate Of M4)  (cytosol)
   Genes: 1240776.3.3605_56.peg

84. Estradiol-17-glucuronide beta-glucuronidase
   17beta-estradiol 3-glucosiduronic acid + H2O → Estradiol c + D-glucuronate + H+  (cytosol)
   Genes: 1240776.3.3605_56.peg

85. Estriol-16-glucuronide beta-glucuronidase
   16-Glucuronide-estriol + H2O → Estriol c + D-glucuronate + H+  (cytosol)
   Genes: 1240776.3.3605_56.peg

86. Estrone-3-glucuronide beta-glucuronidase
   estrone 3-glucosiduronic acid + H2O → Estrone cytosol + D-glucuronate + H+  (cytosol)
   Genes: 1240776.3.3605_56.peg

87. Ezetimibe Glucuronide beta-glucuronidase
   Ezetimibe Glucuronide + H2O → Ezetimibe + D-glucuronate  (cytosol)
   Genes: 1240776.3.3605_56.peg

88. Cytosine Deaminase (5-Fluorocytosine)
   5-Fluorocytosine + H2O + H+ → 5-Fluorouracil + Ammonium  (cytosol)
   Genes: 1240776.3.2970.peg

89. Cytosine Deaminase (5-Fluorocytosine), periplasmatic
   5-Fluorocytosine + H2O + H+ → 5-Fluorouracil + Ammonium  (periplasm)

90. fluvstatin-glucuronide beta-glucuronidase
   fluvstatin-glucuronide + H2O → fluvastatin + D-glucuronate  (cytosol)
   Genes: 1240776.3.3605_56.peg

91. des-isopropyl-dihydro-fluvastatin-tetranor-glucuronide beta-glucuronidase
   des-isopropyl-dihydro-fluvastatin-tetranor-glucuronide + H2O → des-isopropyl-dihydro-fluvastatin-tetranor + D-glucuronate  (cytosol)
   Genes: 1240776.3.3605_56.peg

92. Galantamine Glucuronide beta-glucuronidase
   Galantamine Glucuronide + H2O → D-glucuronate + Galantamine  (cytosol)
   Genes: 1240776.3.3605_56.peg

93. Gemfibrozil 1-O-Beta-Glucuronide beta-glucuronidase
   Gemfibrozil 1-O-Beta-Glucuronide + H2O → D-glucuronate + Gemfibrozil + H+  (cytosol)
   Genes: 1240776.3.3605_56.peg

94. M3 Glucuronide beta-glucuronidase
   M3 Glucuronide + H2O → D-glucuronate + Gemfibrozil M3 (Benzoic Acid Metabolite) + H+  (cytosol)
   Genes: 1240776.3.3605_56.peg

95. M2 Glucuronide beta-glucuronidase
   M2 Glucuronide + H2O → D-glucuronate + Gemfibrozil M2 (Benzyl Alcohol Metabolite) + H+  (cytosol)
   Genes: 1240776.3.3605_56.peg

96. M1 Glucuronide beta-glucuronidase
   M1 Glucuronide + H2O → D-glucuronate + Gemfibrozil M1 (4-Ring Hydroxylated Metabolite) + H+  (cytosol)
   Genes: 1240776.3.3605_56.peg

97. glucuronide-thiomethyl-acetaminophen conjugate beta-glucuronidase
   glucuronide-thiomethyl-acetaminophen conjugate + H2O → D-glucuronate + thiomethyl-conjugate-acetaminophen  (cytosol)
   Genes: 1240776.3.3605_56.peg

98. H+/K+ Gastric/Non-Gastric P-ATPase And ABC ATPase, periplasmatic, EC 3.6.3.10, 3.6.3.12
   ATP [cytosol] + H2O [cytosol] + potassium [periplasm] → ADP [cytosol] + H+ [periplasm] + potassium [cytosol] + phosphate [cytosol]

99. Hesperetin 3 7-Diglucuronide beta-glucuronidase
   H2O + Hesperetin 3,7-Diglucuronide → D-glucuronate + Hesperetin 7-O-Glucuronide (Aglycone Of Hesperidin)  (cytosol)
   Genes: 1240776.3.3605_56.peg

100. Hesperetin 7-O-Glucuronide (Aglycone Of Hesperidin) beta-glucuronidase
   H2O + Hesperetin 7-O-Glucuronide (Aglycone Of Hesperidin) → D-glucuronate + Hesperetin  (cytosol)
   Genes: 1240776.3.3605_56.peg

101. Hesperetin 3 7-Diglucuronide beta-glucuronidase
   H2O + Hesperetin 3,7-Diglucuronide → D-glucuronate + Hesperetin 3-O-Glucuronide (Aglycone Of Hesperidin)  (cytosol)
   Genes: 1240776.3.3605_56.peg

102. Hesperetin 3-O-Glucuronide (Aglycone Of Hesperidin) beta-glucuronidase
   H2O + Hesperetin 3-O-Glucuronide (Aglycone Of Hesperidin) → D-glucuronate + Hesperetin  (cytosol)
   Genes: 1240776.3.3605_56.peg

103. Hesperetin 3-O-Glucuronide 7-Sulfate beta-glucuronidase
   H2O + Hesperetin 3-O-Glucuronide 7-Sulfate → D-glucuronate + H+ + Hesperetin 7-O-Sulfate  (cytosol)
   Genes: 1240776.3.3605_56.peg

104. Hesperetin 7-O-Glucuronide 3-Sulfate beta-glucuronidase
   H2O + Hesperetin 7-O-Glucuronide 3-Sulfate → D-glucuronate + H+ + Hesperetin 3-O-Sulfate  (cytosol)
   Genes: 1240776.3.3605_56.peg

105. ibuprofen acyl glucuronide beta-glucuronidase
   H2O + ibuprofen acyl glucuronide → D-glucuronate + H+ + ibuprofen-S  (cytosol)
   Genes: 1240776.3.3605_56.peg

106. Indomethacin Glucuronide beta-glucuronidase
   H2O + Indomethacin Glucuronide → D-glucuronate + H+ + Indomethacin  (cytosol)
   Genes: 1240776.3.3605_56.peg

107. Indanyl Glucuronide M1 beta-glucuronidase
   H2O + Indanyl Glucuronide M1 → D-glucuronate + H+ + Indinavir  (cytosol)
   Genes: 1240776.3.3605_56.peg

108. 5-aminosalicylic acid acetylation
   Acetyl-CoA + Isoniazid ⇌ N-Acetylisoniazid + CoA  (cytosol)
   Genes: 1240776.3.3398_48.peg

109. Isosorbide 5-Mononitrate 2-Beta-D-Glucuronide beta-glucuronidase
   H2O + Isosorbide 5-Mononitrate 2-Beta-D-Glucuronide → D-glucuronate + Isosorbide 5-Mononitrate  (cytosol)
   Genes: 1240776.3.3605_56.peg

110. Ketoprofen Glucuronide beta-glucuronidase
   H2O + Ketoprofen Glucuronide → D-glucuronate + H+ + Ketoprofen (2-(3-Benzoylphenyl)Propionic Acid)  (cytosol)
   Genes: 1240776.3.3605_56.peg

111. Losartan-N1-glucuronide beta-glucuronidase
   H2O + Losartan-N1-glucuronide → D-glucuronate + H+ + Losartan  (cytosol)
   Genes: 1240776.3.3605_56.peg

112. Losartan-M4 (glucuronide derivative) beta-glucuronidase
   H2O + Losartan-M4 (glucuronide derivative) → D-glucuronate + H+ + Losartan-E3174/ losartan-M6  (cytosol)
   Genes: 1240776.3.3605_56.peg

113. Losartan-N2-glucuronide / Losartan-M7 beta-glucuronidase
   H2O + Losartan-N2-glucuronide / Losartan-M7 → D-glucuronate + H+ + Losartan  (cytosol)
   Genes: 1240776.3.3605_56.peg

114. Midazolam-glucuronide beta-glucuronidase
   H2O + Midazolam-Glucuronide → D-glucuronate + H+ + Midazolam  (cytosol)
   Genes: 1240776.3.3605_56.peg

115. Midazolam Glucuronide beta-glucuronidase
   H2O + Midazolam Glucuronide → D-glucuronate + Midazolam  (cytosol)
   Genes: 1240776.3.3605_56.peg

116. Misonidazole Glucuronide beta-glucuronidase
   H2O + Misonidazole Glucuronide → D-glucuronate + Misonidazole  (cytosol)
   Genes: 1240776.3.3605_56.peg

117. Morphine 3-Glucuronide beta-glucuronidase
   H2O + Morphine 3-Glucuronide → D-glucuronate + H+ + Morphine  (cytosol)
   Genes: 1240776.3.3605_56.peg

118. Morphine 6-Glucuronide beta-glucuronidase
   H2O + Morphine 6-Glucuronide → D-glucuronate + H+ + Morphine  (cytosol)
   Genes: 1240776.3.3605_56.peg

119. Metronidazole Beta-D-Glucuronide beta-glucuronidase
   H2O + Metronidazole Beta-D-Glucuronide → D-glucuronate + Metronidazole  (cytosol)
   Genes: 1240776.3.3605_56.peg

120. Nisoldipine (M5) Glucuronide beta-glucuronidase
   H2O + Nisoldipine (M5) Glucuronide → D-glucuronate + H+ + Nisoldipine (M5)  (cytosol)
   Genes: 1240776.3.3605_56.peg

121. Norverapamil Glucuronide beta-glucuronidase
   H2O + H+ + Norverapamil Glucuronide → D-glucuronate + Norverapamil  (cytosol)
   Genes: 1240776.3.3605_56.peg

122. beta-glucuronidase reaction product export Norverapamil, periplasmatic
   Norverapamil [cytosol] → Norverapamil [periplasm]

123. Nitrazepam Microbiota nitroreduction, periplasmatic
   3 H+ [periplasm] + 3 NADPH [cytosol] + Nitrazepam, Benzalin, Neozepam [periplasm] ⇌ 7-Amino Nitrozepam [periplasm] + 2 H2O [periplasm] + 3 NADP+ [cytosol]

124. N-Hydroxylated Phenacetin Glucuronide beta-glucuronidase
   N-Hydroxylated Phenacetin Glucuronide + H2O → N-Hydroxylated Phenacetin + D-glucuronate  (cytosol)
   Genes: 1240776.3.3605_56.peg

125. O-Desmethylepigalantamine Glucuronide beta-glucuronidase
   H2O + O-Desmethylepigalantamine Glucuronide → D-glucuronate + O-Desmethylepigalantamine  (cytosol)
   Genes: 1240776.3.3605_56.peg

126. O-Desmethylgalantamine Glucuronide beta-glucuronidase
   H2O + O-Desmethylgalantamine Glucuronide → D-glucuronate + O-Desmethylgalantamine  (cytosol)
   Genes: 1240776.3.3605_56.peg

127. Etravarine Monohydroxylated Glucuronide (M7) beta-glucuronidase
   H2O + Etravarine Monohydroxylated Glucuronide (M7) → D-glucuronate + H+ + Etravarine Monohydroxylated (M1, M2, M3)  (cytosol)
   Genes: 1240776.3.3605_56.peg

128. Phenobarbital O-Glucuronide beta-glucuronidase
   H2O + Phenobarbital O-Glucuronide → D-glucuronate + P-Hydroxyphenobarbital  (cytosol)
   Genes: 1240776.3.3605_56.peg

129. 3-(3-Hydroxyphenyl)Propionate Glucuronide beta-glucuronidase
   H2O + 3-(3-Hydroxyphenyl)Propionate Glucuronide → D-glucuronate + p-hydroxyphenylpropionic acid  (cytosol)
   Genes: 1240776.3.3605_56.peg

130. Phenacetin Glucuronide beta-glucuronidase
   H2O + Phenacetin Glucuronide → N-Hydroxylated Phenacetin + D-glucuronate  (cytosol)
   Genes: 1240776.3.3605_56.peg

131. Probenecid Acyl Beta-D-Glucuronide beta-glucuronidase
   H2O + Probenecid Acyl Beta-D-Glucuronide → D-glucuronate + H+ + Probenecid  (cytosol)
   Genes: 1240776.3.3605_56.peg

132. Prontosil Glucuronide beta-glucuronidase
   H2O + Prontosil Glucuronide → D-glucuronate + Prontosil  (cytosol)
   Genes: 1240776.3.3605_56.peg

133. Propranolol Glucuronide beta-glucuronidase
   H2O + Propranolol Glucuronide → D-glucuronate + Propranolol  (cytosol)
   Genes: 1240776.3.3605_56.peg

134. Paroxetine Mii Glucuronide beta-glucuronidase
   H2O + Paroxetine Mii Glucuronide → D-glucuronate + H+ + Paroxetine Mii  (cytosol)
   Genes: 1240776.3.3605_56.peg

135. Paroxetine Mi Glucuronide beta-glucuronidase
   H2O + Paroxetine Mi Glucuronide → D-glucuronate + H+ + Paroxetine Mi  (cytosol)
   Genes: 1240776.3.3605_56.peg

136. pitavastatin-glucuronide beta-glucuronidase
   2 H2O + pitavastatin-glucuronide → 2 D-glucuronate + 2 H+ + pitavastatin  (cytosol)
   Genes: 1240776.3.3605_56.peg

137. pravastatin glucuronide beta-glucuronidase
   H2O + pravastatin glucuronide → D-glucuronate + pravastatin  (cytosol)
   Genes: 1240776.3.3605_56.peg

138. Lactam N-Glucuronide Of R406 beta-glucuronidase
   H2O + Lactam N-Glucuronide Of R406 → D-glucuronate + H+ + R406  (cytosol)
   Genes: 1240776.3.3605_56.peg

139. Glucuronide R529 beta-glucuronidase
   H2O + Glucuronide R529 → D-glucuronate + H+ + R529  (cytosol)
   Genes: 1240776.3.3605_56.peg

140. Regorafenib-glucuronide beta-glucuronidase
   H2O + regorafenib-N-ß-glucuronide → D-glucuronate + H+ + Regorafenib  (cytosol)
   Genes: 1240776.3.3605_56.peg

141. Repaglinide Acyl-Beta-D-Glucuronide beta-glucuronidase
   H2O + Repaglinide Acyl-Beta-D-Glucuronide → D-glucuronate + H+ + Repaglinide  (cytosol)
   Genes: 1240776.3.3605_56.peg

142. SKF 104557 Carbamyl Glucuronide beta-glucuronidase
   H2O + SKF 104557 Carbamyl Glucuronide → CO2 + D-glucuronate + H+ + SKF 104557 (N-Despropyl Ropinirole)  (cytosol)
   Genes: 1240776.3.3605_56.peg

143. SKF 96990 Glucuronide beta-glucuronidase
   H2O + SKF 96990 Glucuronide → D-glucuronate + SKF 96990  (cytosol)
   Genes: 1240776.3.3605_56.peg

144. SKF 89124 Glucuronide beta-glucuronidase
   H2O + SKF 89124 Glucuronide → D-glucuronate + Hydroxy Ropinirole  (cytosol)
   Genes: 1240776.3.3605_56.peg

145. rosuvastatin-glucuronide beta-glucuronidase
   2 H2O + rosuvastatin-glucuronide → 2 D-glucuronate + 2 H+ + rosuvastatin  (cytosol)
   Genes: 1240776.3.3605_56.peg

146. R-6-Hydroxywarfarin Glucuronate beta-glucuronidase
   R-6-Hydroxywarfarin Glucuronate + H2O → R-6-Hydroxywarfarin + D-glucuronate + 2 H+  (cytosol)
   Genes: 1240776.3.3605_56.peg

147. R-7-Hydroxy Warfarin Glucuronate beta-glucuronidase
   R-7-Hydroxy Warfarin Glucuronate + H2O → R-7-Hydroxywarfarin + D-glucuronate + 2 H+  (cytosol)
   Genes: 1240776.3.3605_56.peg

148. R-8-Hydroxywarfarin Glucuronate beta-glucuronidase
   R-8-Hydroxywarfarin Glucuronate + H2O → R-8-Hydroxywarfarin + D-glucuronate + 2 H+  (cytosol)
   Genes: 1240776.3.3605_56.peg

149. SCH 488128 beta-glucuronidase
   H2O + SCH 488128 → Ezetimibe + D-glucuronate  (cytosol)
   Genes: 1240776.3.3605_56.peg

150. SCH 57871 Glucuronide beta-glucuronidase
   H2O + SCH 57871 Glucuronide → D-glucuronate + SCH 57871  (cytosol)
   Genes: 1240776.3.3605_56.peg

151. Selenate reductase (2-demethylmenaquinone), periplasmatic
   2-Demethylmenaquinol 8 [cytosol] + selenate [periplasm] → 2-Demethylmenaquinone 8 [cytosol] + H2O [periplasm] + selenite [periplasm]

152. Selenate reductase (Menaquinol), periplasmatic
   Menaquinol 8 [cytosol] + selenate [periplasm] → H2O [periplasm] + Menaquinone 8 [cytosol] + selenite [periplasm]

153. Nw 1689 Acyl Glucuronide beta-glucuronidase
   H2O + Nw 1689 Acyl Glucuronide → D-glucuronate + H+ + Nw 1689 (N-Dealkylated Safinamide)  (cytosol)
   Genes: 1240776.3.3605_56.peg

154. Sulfathiazole Glucuronide beta-glucuronidase
   H2O + Sulfathiazole Glucuronide → D-glucuronate + Sulfathiazole  (cytosol)
   Genes: 1240776.3.3605_56.peg

155. simvastatin-acyl-glucuronide beta-glucuronidase
   H2O + simvastatin-acyl-glucuronide → D-glucuronate + H+ + simvastatin dihydroxy acid form  (cytosol)
   Genes: 1240776.3.3605_56.peg

156. 2-Sulfamoylacetylphenol Glucuronide beta-glucuronidase
   H2O + 2-Sulfamoylacetylphenol Glucuronide → D-glucuronate + H+ + 2-Sulfamoylacetylphenol  (cytosol)
   Genes: 1240776.3.3605_56.peg

157. SN38 glucuronide beta-glucuronidase
   H2O + SN38 glucuronide → D-glucuronate + H+ + SN-38  (cytosol)
   Genes: 1240776.3.3605_56.peg

158. Sulfinpyrazone Glucuronide beta-glucuronidase
   H2O + Sulfinpyrazone Glucuronide → D-glucuronate + Sulfinpyrazone  (cytosol)
   Genes: 1240776.3.3605_56.peg

159. Sulfinpyrazone Sulfone Glucuronide beta-glucuronidase
   H2O + Sulfinpyrazone Sulfone Glucuronide → D-glucuronate + Sulfinpyrazone Sulfone  (cytosol)
   Genes: 1240776.3.3605_56.peg

160. Sitagliptin M3 (Ether Glucuronide Conjugate Of A Hydroxylated Derivative) beta-glucuronidase
   H2O + Sitagliptin M3 (Ether Glucuronide Conjugate Of A Hydroxylated Derivative) → D-glucuronate + Sitagliptin  (cytosol)
   Genes: 1240776.3.3605_56.peg

161. Sitagliptin M4 (N-Carbomyl Glucuronide Conjugate) beta-glucuronidase
   H2O + H+ + Sitagliptin M4 (N-Carbomyl Glucuronide Conjugate) → CO2 + D-glucuronate + Sitagliptin  (cytosol)
   Genes: 1240776.3.3605_56.peg

162. S-4-Hydroxywarfarin Glucuronate beta-glucuronidase
   S-4-Hydroxywarfarin Glucuronate + H2O → S-4-Hydroxywarfarin + D-glucuronate + 2 H+  (cytosol)
   Genes: 1240776.3.3605_56.peg

163. S-6-Hydroxywarfarin Glucuronate beta-glucuronidase
   S-6-Hydroxywarfarin Glucuronate + H2O → S-6-Hydroxywarfarin + D-glucuronate + 2 H+  (cytosol)
   Genes: 1240776.3.3605_56.peg

164. N-(2-Methyl-3-Chlorophenyl)-Anthranilic Acid beta-glucuronidase
   H2O + N-(2-Methyl-3-Chlorophenyl)-Anthranilic Acid → D-glucuronate + H+ + Tolfenamic Acid  (cytosol)
   Genes: 1240776.3.3605_56.peg

165. Troglitazone Glucuronide beta-glucuronidase
   H2O + Troglitazone Glucuronide → D-glucuronate + Troglitazone  (cytosol)
   Genes: 1240776.3.3605_56.peg

166. NAD(P) transhydrogenase, periplasmatic, EC 1.6.1.1
   2 H+ [periplasm] + NADH [cytosol] + NADP+ [cytosol] → 2 H+ [cytosol] + NAD+ [cytosol] + NADPH [cytosol]

167. N-(2-Hydroxymethyl-3-Chlorophenyl)-Anthranilic Acid beta-glucuronidase
   H2O + N-(2-Hydroxymethyl-3-Chlorophenyl)-Anthranilic Acid → D-glucuronate + H+ + Tolfenamic Acid 2  (cytosol)
   Genes: 1240776.3.3605_56.peg

168. N-(2-Hydroxymethyl-3-Chloro-4-Hydroxyphenyl)-Anthranilic Acid beta-glucuronidase
   H2O + N-(2-Hydroxymethyl-3-Chloro-4-Hydroxyphenyl)-Anthranilic Acid → D-glucuronate + H+ + Tolfenamic Acid 2A  (cytosol)
   Genes: 1240776.3.3605_56.peg

169. N-(2-Formyl-3-Chlorophenyl) Anthranilic Acid beta-glucuronidase
   H2O + N-(2-Formyl-3-Chlorophenyl) Anthranilic Acid → D-glucuronate + H+ + Tolfenamic Acid 3  (cytosol)
   Genes: 1240776.3.3605_56.peg

170. Tolfenamic Acid M4A beta-glucuronidase
   H2O + Tolfenamic Acid M4A → D-glucuronate + H+ + Tolfenamic Acid 1A  (cytosol)
   Genes: 1240776.3.3605_56.peg

171. N-(2-Methyl-3- Chloro-4-Hydroxyphenyl)-Anthranilic Acid beta-glucuronidase
   H2O + N-(2-Methyl-3- Chloro-4-Hydroxyphenyl)-Anthranilic Acid → D-glucuronate + H+ + Tolfenamic Acid 1A  (cytosol)
   Genes: 1240776.3.3605_56.peg

172. Tolfenamic Acid M5A beta-glucuronidase
   H2O + Tolfenamic Acid M5A → D-glucuronate + Tolfenamic Acid 1B  (cytosol)
   Genes: 1240776.3.3605_56.peg

173. Tolfenamic Acid M5B beta-glucuronidase
   H2O + Tolfenamic Acid M5B → D-glucuronate + N-(2-Methyl-3-Chloro-5-Hydroxyphenyl)-Anthranilic Acid  (cytosol)
   Genes: 1240776.3.3605_56.peg

174. N-(2-Methyl-3-Chloro-5-Hydroxyphenyl)-Anthranilic Acid beta-glucuronidase
   H2O + N-(2-Methyl-3-Chloro-5-Hydroxyphenyl)-Anthranilic Acid → D-glucuronate + H+ + Tolfenamic Acid 1B  (cytosol)
   Genes: 1240776.3.3605_56.peg

175. N-(2-Carboxy-3-Chlorophenyl)-Anthranilic Acid beta-glucuronidase
   H2O + N-(2-Carboxy-3-Chlorophenyl)-Anthranilic Acid → D-glucuronate + H+ + Tolfenamic Acid 4  (cytosol)
   Genes: 1240776.3.3605_56.peg

176. N-(2-Methyl-3-Chloro-4-Metoxyphenyl)-Anthranilic Acid beta-glucuronidase
   H2O + N-(2-Methyl-3-Chloro-4-Metoxyphenyl)-Anthranilic Acid → D-glucuronate + H+ + Tolfenamic Acid 1X  (cytosol)
   Genes: 1240776.3.3605_56.peg

177. Telmisartan Glucuronide beta-glucuronidase
   H2O + Telmisartan Glucuronide → D-glucuronate + H+ + Telmisartan  (cytosol)
   Genes: 1240776.3.3605_56.peg

178. Tolcapone N-Acetyl Amino Glucuronide beta-glucuronidase
   H2O + Tolcapone N-Acetyl Amino Glucuronide → D-glucuronate + Tolcapone N-Acetyl Amino Metabolite  (cytosol)
   Genes: 1240776.3.3605_56.peg

179. Tolcapone Amine Glucuronide beta-glucuronidase
   H2O + Tolcapone Amine Glucuronide → D-glucuronate + Tolcapone Amine Derivative  (cytosol)
   Genes: 1240776.3.3605_56.peg

180. Tolcapone 3-Beta-D-Glucuronide beta-glucuronidase
   H2O + Tolcapone 3-Beta-D-Glucuronide → D-glucuronate + Tolcapone  (cytosol)
   Genes: 1240776.3.3605_56.peg

181. Tempol 1-O-Glucuronide And 4-O-Glucoside beta-glucuronidase
   H2O + Tempol 1-O-Glucuronide And 4-O-Glucoside → D-glucuronate + H+ + Tempol 4-O-Glucoside  (cytosol)
   Genes: 1240776.3.3605_56.peg

182. Tempol 4-O-Glucuronide beta-glucuronidase
   H2O + Tempol 4-O-Glucuronide → D-glucuronate + H+ + Tempol Hydroxylamine  (cytosol)
   Genes: 1240776.3.3605_56.peg

183. thiomethyl-sulphoxide-acetaminophen-glucuronide beta-glucuronidase
   H2O + thiomethyl-sulphoxide-acetaminophen-glucuronide → D-glucuronate + thiomethyl-sulphoxide-conjugate-acetaminophen  (cytosol)
   Genes: 1240776.3.3605_56.peg

184. Eltrombopag M3 (Glucuronide Conjugate) beta-glucuronidase
   2 S-Adenosyl-L-homocysteine + Eltrombopag M3 (Glucuronide Conjugate) + 4 H+ + 2 NADH → 2 S-Adenosyl-L-methionine + D-glucuronate + 2 NAD+ + Sb-611855 (Intermediate Of M3)  (cytosol)
   Genes: 1240776.3.3605_56.peg

185. glucuronide-conjugate of 3-methoxy-acetaminophen beta-glucuronidase
   S-Adenosyl-L-methionine + glucuronide-conjugate of 3-methoxy-acetaminophen + H2O → 3-methoxy-acetaminophen + S-Adenosyl-L-homocysteine + D-glucuronate + H+  (cytosol)
   Genes: 1240776.3.3605_56.peg

Subsystem: Drug metabolism